ecYeast9_PRESTO (HanhanXioyoge/ECOMAP): Reactions with no subsystem (part 1 of 11)
Organism: Saccharomyces cerevisiae S288C
2686 reactions and 666 genes.

1. 2-oxo-4-methyl-3-carboxypentanoate decarboxylation (r_0030), EC 2.6.1.42
   (2S)-2-isopropyl-3-oxosuccinate + H+ -> 4-methyl-2-oxopentanoate + CO2  (mitochondrion)

2. 4-hydroxybenzoate formation (r_0070)
   4-hydroxybenzoyl-CoA + H2O -> 4-hydroxybenzoate + CoA + H+  (mitochondrion)

3. 5'-nucleotidase (AMP) (r_1613)
   AMP + H2O -> adenosine + phosphate  (cytoplasm)

4. adenosine deaminase (r_0140), EC 3.5.4.2
   adenosine + H+ + H2O + 2.00177 prot_P53909 -> ammonium + inosine  (cytoplasm)
   Genes: AAH1

5. inosine phosphorylase (r_0951), EC 2.4.2.1
   inosine + phosphate + 0.000334871 prot_Q05788 -> alpha-D-ribose 1-phosphate(2-) + hypoxanthine  (cytoplasm)
   Genes: PNP1

6. phosphopentomutase (r_0907_EXP_1), EC 5.4.2.2, 5.4.2.7
   alpha-D-ribose 1-phosphate(2-) + 0.0706711 prot_P33401 -> ribose-5-phosphate  (cytoplasm)
   Genes: PGM1

7. phosphopentomutase (reversible) (r_0907_REV_EXP_1), EC 5.4.2.2, 5.4.2.7
   ribose-5-phosphate + 0.0706711 prot_P33401 -> alpha-D-ribose 1-phosphate(2-)  (cytoplasm)
   Genes: PGM1

8. phosphopentomutase (r_0907_EXP_2), EC 5.4.2.2, 5.4.2.7
   alpha-D-ribose 1-phosphate(2-) + 0.0815103 prot_P37012 -> ribose-5-phosphate  (cytoplasm)
   Genes: PGM2

9. phosphopentomutase (reversible) (r_0907_REV_EXP_2), EC 5.4.2.2, 5.4.2.7
   ribose-5-phosphate + 0.0815103 prot_P37012 -> alpha-D-ribose 1-phosphate(2-)  (cytoplasm)
   Genes: PGM2

10. phosphopentomutase (r_0907_EXP_3), EC 5.4.2.2, 5.4.2.7
   alpha-D-ribose 1-phosphate(2-) + 0.0368493 prot_Q03262 -> ribose-5-phosphate  (cytoplasm)
   Genes: PRM15

11. phosphopentomutase (reversible) (r_0907_REV_EXP_3), EC 5.4.2.2, 5.4.2.7
   ribose-5-phosphate + 0.0368493 prot_Q03262 -> alpha-D-ribose 1-phosphate(2-)  (cytoplasm)
   Genes: PRM15

12. guanosine phosphorylase (reversible) (r_0949_REV), EC 2.4.2.1
   alpha-D-ribose 1-phosphate(2-) + guanine + 0.0593442 prot_Q05788 -> guanosine + phosphate  (cytoplasm)
   Genes: PNP1

13. guanosine phosphorylase (r_0949), EC 2.4.2.1
   guanosine + phosphate + 0.0107036 prot_Q05788 -> alpha-D-ribose 1-phosphate(2-) + guanine  (cytoplasm)
   Genes: PNP1

14. inosine phosphorylase (reversible) (r_0951_REV), EC 2.4.2.1
   alpha-D-ribose 1-phosphate(2-) + hypoxanthine + 0.0738298 prot_Q05788 -> inosine + phosphate  (cytoplasm)
   Genes: PNP1

15. insosine kinase (r_1850)
   ATP + inosine -> ADP + H+ + IMP  (cytoplasm)

16. 5'-nucleotidase (IMP) (r_0077), EC 3.1.3.99
   H2O + IMP + 0.0379379 prot_Q99312 -> inosine + phosphate  (cytoplasm)
   Genes: ISN1

17. adenylosuccinate synthase (r_0153), EC 6.3.4.4
   GTP + IMP + L-aspartate + 2.43833 prot_P80210 -> adenylo-succinate + GDP + 2 H+ + phosphate  (cytoplasm)
   Genes: ADE12

18. adenylosuccinate lyase (r_0152), EC 4.3.2.2
   adenylo-succinate + 2.01889 prot_Q05911 -> AMP + fumarate  (cytoplasm)
   Genes: ADE13

19. adenylosuccinate lyase (reversible) (r_0152_REV), EC 4.3.2.2
   AMP + fumarate + 4.27458 prot_Q05911 -> adenylo-succinate  (cytoplasm)
   Genes: ADE13

20. argininosuccinate lyase (reversible) (r_0207_REV), EC 4.3.2.1
   fumarate + L-arginine + 0.0049288 prot_P04076 -> (N(omega)-L-arginino)succinic acid  (cytoplasm)
   Genes: ARG4

21. argininosuccinate lyase (r_0207), EC 4.3.2.1
   (N(omega)-L-arginino)succinic acid + 0.0049288 prot_P04076 -> fumarate + L-arginine  (cytoplasm)
   Genes: ARG4

22. fumarase, cytoplasmic (r_0452), EC 4.2.1.2
   fumarate + H2O + 0.0142652 prot_P08417 -> (S)-malate  (cytoplasm)
   Genes: FUM1

23. fumarase, cytoplasmic (reversible) (r_0452_REV), EC 4.2.1.2
   (S)-malate + 0.0142652 prot_P08417 -> fumarate + H2O  (cytoplasm)
   Genes: FUM1

24. dihydoorotic acid dehydrogenase (r_0453), EC 1.3.98.1
   (S)-dihydroorotate + fumarate + 0.389447 prot_P28272 -> orotate + succinate  (cytoplasm)
   Genes: URA1

25. orotate phosphoribosyltransferase (reversible) (r_0820_REV_EXP_1), EC 2.4.2.10
   orotate + PRPP + 0.634362 prot_P13298 -> diphosphate + orotidine 5'-(dihydrogen phosphate)  (cytoplasm)
   Genes: URA5

26. orotate phosphoribosyltransferase (r_0820_EXP_1), EC 2.4.2.10
   diphosphate + orotidine 5'-(dihydrogen phosphate) + 5.27009 prot_P13298 -> orotate + PRPP  (cytoplasm)
   Genes: URA5

27. orotate phosphoribosyltransferase (reversible) (r_0820_REV_EXP_2), EC 2.4.2.10
   orotate + PRPP + 0.638143 prot_P30402 -> diphosphate + orotidine 5'-(dihydrogen phosphate)  (cytoplasm)
   Genes: URA10

28. orotate phosphoribosyltransferase (r_0820_EXP_2), EC 2.4.2.10
   diphosphate + orotidine 5'-(dihydrogen phosphate) + 5.3015 prot_P30402 -> orotate + PRPP  (cytoplasm)
   Genes: URA10

29. adenine phosphoribosyltransferase (r_0139_EXP_1), EC 2.4.2.7
   adenine + PRPP + 0.595034 prot_P36973 -> AMP + diphosphate  (cytoplasm)
   Genes: APT2

30. adenine phosphoribosyltransferase (r_0139_EXP_2), EC 2.4.2.7
   adenine + PRPP + 0.612927 prot_P49435 -> AMP + diphosphate  (cytoplasm)
   Genes: APT1

31. anthranilate phosphoribosyltransferase (r_0202), EC 2.4.2.18
   anthranilate + PRPP + 1.94066 prot_P07285 -> diphosphate + N-(5-phospho-beta-D-ribosyl)anthranilate  (cytoplasm)
   Genes: TRP4

32. phosphoribosylanthranilate isomerase (r_0913), EC 5.3.1.24
   N-(5-phospho-beta-D-ribosyl)anthranilate + 0.0971981 prot_P00912 -> 1-(2-carboxyphenylamino)-1-deoxy-D-ribulose 5-phosphate  (cytoplasm)
   Genes: TRP1

33. indole-3-glycerol-phosphate synthase (r_0566), EC 4.1.1.48, 4.1.3.27
   1-(2-carboxyphenylamino)-1-deoxy-D-ribulose 5-phosphate + H+ + 1.33856 prot_P00937 -> 1-C-(indol-3-yl)glycerol 3-phosphate + CO2 + H2O  (cytoplasm)
   Genes: TRP3

34. tryptophan synthase (indoleglycerol phosphate) (r_1055), EC 4.2.1.20
   1-C-(indol-3-yl)glycerol 3-phosphate + L-serine + 0.441506 prot_P00931 -> glyceraldehyde 3-phosphate + H2O + L-tryptophan  (cytoplasm)
   Genes: TRP5

35. fructose-bisphosphate aldolase (reversible) (r_0450_REV), EC 4.1.2.13
   dihydroxyacetone phosphate + glyceraldehyde 3-phosphate + 0.145402 prot_P14540 -> D-fructose 1,6-bisphosphate  (cytoplasm)
   Genes: FBA1

36. fructose-bisphosphatase (r_0449), EC 3.1.3.11
   D-fructose 1,6-bisphosphate + H2O + 0.152491 prot_P09201 -> D-fructose 6-phosphate + phosphate  (cytoplasm)
   Genes: FBP1

37. 6-phosphofructo-2-kinase (r_0090_EXP_1), EC 2.7.1.105
   ATP + D-fructose 6-phosphate + 0.489607 prot_P40433 -> ADP + beta-D-fructose 2,6-bisphosphate + H+  (cytoplasm)
   Genes: PFK26

38. fructose-2,6-bisphosphate 2-phosphatase (r_0448_EXP_1), EC 3.1.3.46
   beta-D-fructose 2,6-bisphosphate + H2O + 162.183 prot_Q06137 -> D-fructose 6-phosphate + phosphate  (cytoplasm)
   Genes: YLR345W

39. 6-phosphofructo-2-kinase (r_0090_EXP_2), EC 2.7.1.105
   ATP + D-fructose 6-phosphate + 0.237516 prot_Q12471 -> ADP + beta-D-fructose 2,6-bisphosphate + H+  (cytoplasm)
   Genes: PFK27

40. fructose-2,6-bisphosphate 2-phosphatase (r_0448_EXP_2), EC 3.1.3.46
   beta-D-fructose 2,6-bisphosphate + H2O + 146.097 prot_P32604 -> D-fructose 6-phosphate + phosphate  (cytoplasm)
   Genes: FBP26

41. glucose-6-phosphate isomerase (reversible) (r_0467_REV), EC 5.3.1.9
   D-fructose 6-phosphate + 0.0248577 prot_P12709 -> D-glucose 6-phosphate  (cytoplasm)
   Genes: PGI1

42. alpha,alpha-trehalose-phosphate synthase (UDP-forming) (r_0195_EXP_1), EC 2.4.1.15, 3.1.3.12
   D-glucose 6-phosphate + UDP-D-glucose + 0.0990265 prot_Q00764 + 0.181616 prot_P31688 + 0.216963 prot_P38427 -> alpha,alpha-trehalose 6-phosphate + H+ + UDP  (cytoplasm)
   Genes: TPS1 and TPS2 and TSL1

43. trehalose-phosphatase (r_1051_EXP_1), EC 2.4.1.15, 3.1.3.12
   alpha,alpha-trehalose 6-phosphate + H2O + 0.0990265 prot_Q00764 + 0.181616 prot_P31688 + 0.216963 prot_P38427 -> phosphate + trehalose  (cytoplasm)
   Genes: TPS1 and TPS2 and TSL1

44. alpha,alpha-trehalase (r_0194), EC 3.2.1.28
   H2O + trehalose + 0.142846 prot_P32356 -> 2 D-glucose  (cytoplasm)
   Genes: NTH1

45. hexokinase (D-glucose:ATP) (r_0534_EXP_1), EC 2.7.1.1, 2.7.1.2
   ATP + D-glucose + 8.14521 prot_Q06204 -> ADP + D-glucose 6-phosphate + H+  (cytoplasm)
   Genes: NGK1

46. alpha,alpha-trehalose-phosphate synthase (UDP-forming) (r_0195_EXP_2), EC 2.4.1.15, 3.1.3.12
   D-glucose 6-phosphate + UDP-D-glucose + 0.0990265 prot_Q00764 + 0.181616 prot_P31688 + 0.209586 prot_P38426 -> alpha,alpha-trehalose 6-phosphate + H+ + UDP  (cytoplasm)
   Genes: TPS1 and TPS2 and TPS3

47. trehalose-phosphatase (r_1051_EXP_2), EC 2.4.1.15, 3.1.3.12
   alpha,alpha-trehalose 6-phosphate + H2O + 0.0990265 prot_Q00764 + 0.181616 prot_P31688 + 0.209586 prot_P38426 -> phosphate + trehalose  (cytoplasm)
   Genes: TPS1 and TPS2 and TPS3

48. glucose 6-phosphate dehydrogenase (r_0466), EC 1.1.1.49
   D-glucose 6-phosphate + NADP(+) + 0.0252502 prot_P11412 -> 6-O-phosphono-D-glucono-1,5-lactone + H+ + NADPH  (cytoplasm)
   Genes: ZWF1

49. 6-phosphogluconolactonase (r_0091_EXP_1), EC 3.1.1.31
   6-O-phosphono-D-glucono-1,5-lactone + H2O + 0.790222 prot_P53315 -> 6-phospho-D-gluconate + H+  (cytoplasm)
   Genes: SOL4

50. phosphogluconate dehydrogenase (r_0889_EXP_1), EC 1.1.1.44
   6-phospho-D-gluconate + NADP(+) + 0.4115 prot_P53319 -> CO2 + D-ribulose 5-phosphate + NADPH  (cytoplasm)
   Genes: GND2

51. 3,4-dihydroxy-2-butanone-4-phosphate synthase (r_0038), EC 4.1.99.12
   D-ribulose 5-phosphate + 0.895556 prot_Q99258 -> 2-hydroxy-3-oxobutyl phosphate + formate + H+  (cytoplasm)
   Genes: RIB3

52. riboflavin synthase (r_0967), EC 2.5.1.78
   2-hydroxy-3-oxobutyl phosphate + 5-amino-6-(D-ribitylamino)uracil + 0.223136 prot_P50861 -> 6,7-dimethyl-8-(1-D-ribityl)lumazine + H+ + 2 H2O + phosphate  (cytoplasm)
   Genes: RIB4

53. riboflavin synthase (r_0968), EC 2.5.1.9
   2 6,7-dimethyl-8-(1-D-ribityl)lumazine + H+ + 16.0574 prot_P38145 -> 5-amino-6-(D-ribitylamino)uracil + riboflavin  (cytoplasm)
   Genes: RIB5

54. riboflavin kinase (r_0965), EC 2.7.1.26
   ATP + riboflavin + 68.1583 prot_Q03778 -> ADP + FMN + H+  (cytoplasm)
   Genes: FMN1

55. FMN adenylyltransferase (r_0440), EC 2.7.7.2
   ATP + FMN + H+ + 113.326 prot_P38913 -> diphosphate + FAD  (cytoplasm)
   Genes: FAD1

56. FMN reductase (r_0441), EC 1.5.1.39
   FMN + 2 H+ + NADH + 0.480573 prot_Q07923 -> FMNH2 + NAD  (cytoplasm)
   Genes: LOT6

57. fumarate reductase (FMN) (r_1000), EC 1.3.1.6
   FMNH2 + fumarate + 0.9171 prot_P32614 -> FMN + H+ + succinate  (cytoplasm)
   Genes: FRD1

58. FMN reductase (r_0442), EC 1.5.1.39
   FMN + 2 H+ + NADPH + 0.480573 prot_Q07923 -> FMNH2 + NADP(+)  (cytoplasm)
   Genes: LOT6

59. ethylnitronate:oxygen 2-oxidoreductase (nitrite-forming) (r_4273), EC 1.13.12.16
   FMNH2 + oxygen + Ethylnitronate + 0.220073 prot_P47177 -> acetaldehyde + FMN + 2 H+ + H2O + Nitrite  (cytoplasm)
   Genes: YJR149W

60. acetaldehyde condensation (r_0095_EXP_1), EC 4.1.1.-, 4.1.1.1, 4.1.1.43, 4.1.1.74
   2 acetaldehyde + 0.275896 prot_P26263 -> (R)-acetoin  (cytoplasm)
   Genes: PDC6

61. (R,R)-butanediol dehydrogenase (reversible) (r_0003_REV), EC 1.1.1.4
   (R)-acetoin + H+ + NADH + 0.0770037 prot_P39714 -> (R,R)-2,3-butanediol + NAD  (cytoplasm)
   Genes: BDH1

62. (R,R)-butanediol dehydrogenase (r_0003), EC 1.1.1.4
   (R,R)-2,3-butanediol + NAD + 0.00511388 prot_P39714 -> (R)-acetoin + H+ + NADH  (cytoplasm)
   Genes: BDH1

63. acetaldehyde condensation (r_0095_EXP_2), EC 4.1.1.-, 4.1.1.1, 4.1.1.43, 4.1.1.74
   2 acetaldehyde + 0.117807 prot_P06169 -> (R)-acetoin  (cytoplasm)
   Genes: PDC1

64. acetaldehyde condensation (r_0095_EXP_3), EC 4.1.1.-, 4.1.1.1, 4.1.1.43, 4.1.1.74
   2 acetaldehyde + 0.277384 prot_P16467 -> (R)-acetoin  (cytoplasm)
   Genes: PDC5

65. aldehyde dehydrogenase (acetaldehyde, NADP) (r_0173), EC 1.2.1.4
   acetaldehyde + H2O + NADP(+) + 0.687045 prot_P54115 -> acetate + 2 H+ + NADPH  (cytoplasm)
   Genes: ALD6

66. acetyl-CoA synthetase (r_0112_EXP_1), EC 6.2.1.1
   acetate + ATP + CoA + 0.352301 prot_Q01574 -> acetyl-CoA + AMP + diphosphate  (cytoplasm)
   Genes: ACS1

67. 2-isopropylmalate synthase (r_0024_EXP_1), EC 2.3.3.13
   3-methyl-2-oxobutanoate + acetyl-CoA + H2O + 1.37799 prot_P06208 -> 2-isopropylmalate + CoA + H+  (cytoplasm)
   Genes: LEU4

68. 2-isopropylmalate hydratase (reversible) (r_0023_REV), EC 4.2.1.33
   2-isopropylmalate + 0.209375 prot_P07264 -> 2-isopropylmaleic acid + H2O  (cytoplasm)
   Genes: LEU1

69. 2-isopropylmalate hydratase (r_0023), EC 4.2.1.33
   2-isopropylmaleic acid + H2O + 0.209375 prot_P07264 -> 2-isopropylmalate  (cytoplasm)
   Genes: LEU1

70. 3-isopropylmalate dehydratase (reversible) (r_0060_REV), EC 4.2.1.33
   2-isopropylmaleic acid + H2O + 0.209375 prot_P07264 -> (2R,3S)-3-isopropylmalate  (cytoplasm)
   Genes: LEU1

71. 3-isopropylmalate 3-methyltransferase (r_0059), EC 2.1.1.145
   (2R,3S)-3-isopropylmalate + S-adenosyl-L-methionine + 9.62303 prot_P32643 -> 3-hydroxy-2-isopropyl-4-methoxy-4-oxobutanoate + S-adenosyl-L-homocysteine  (cytoplasm)
   Genes: TMT1

72. adenosylhomocysteinase (r_0144), EC 3.3.1.1
   H2O + S-adenosyl-L-homocysteine + 17.2736 prot_P39954 -> adenosine + L-homocysteine  (cytoplasm)
   Genes: SAH1

73. adenosine kinase (r_0142), EC 2.7.1.20
   adenosine + ATP + 0.396209 prot_P47143 -> ADP + AMP + H+  (cytoplasm)
   Genes: ADO1

74. adenosine phosphorylase (r_4749), EC 2.4.2.1
   adenosine + phosphate + 0.00271779 prot_Q05788 -> adenine + alpha-D-ribose 1-phosphate(2-)  (cytoplasm)
   Genes: PNP1

75. adenine deaminase (r_0138), EC 3.5.4.2
   adenine + H+ + H2O + 2.00177 prot_P53909 -> ammonium + hypoxanthine  (cytoplasm)
   Genes: AAH1

76. hypoxanthine phosphoribosyltransferase (Hypoxanthine) (r_0562), EC 2.4.2.8
   hypoxanthine + PRPP + 0.305568 prot_Q04178 -> diphosphate + IMP  (cytoplasm)
   Genes: HPT1

77. IMP dehydrogenase (r_0565_EXP_1), EC 1.1.1.205
   H2O + IMP + NAD + 6.38324 prot_P38697 -> H+ + NADH + xanthosine-5-phosphate  (cytoplasm)
   Genes: IMD2

78. GMP synthase (r_0514), EC 6.3.5.2
   ATP + H2O + L-glutamine + xanthosine-5-phosphate + 5.32623 prot_P38625 -> AMP + diphosphate + GMP + 2 H+ + L-glutamate  (cytoplasm)
   Genes: GUA1

79. guanylate kinase (r_0528), EC 2.7.4.8
   ATP + GMP + 0.0145495 prot_P15454 -> ADP + GDP  (cytoplasm)
   Genes: GUK1

80. guanylate kinase (GMP:dATP) (r_0529), EC 2.7.4.8
   dATP + GMP + 0.0145495 prot_P15454 -> dADP + GDP  (cytoplasm)
   Genes: GUK1

81. guanylate kinase (GMP:dATP) (reversible) (r_0529_REV), EC 2.7.4.8
   dADP + GDP + 0.0145495 prot_P15454 -> dATP + GMP  (cytoplasm)
   Genes: GUK1

82. dATP deamination (r_1723)
   dATP + H+ + H2O -> ammonium + dITP  (cytoplasm)

83. nucleoside diphosphate kinase (reversible) (r_0802_REV), EC 2.7.4.6
   ADP + dITP + 0.0870398 prot_P36010 -> ATP + dIDP  (cytoplasm)
   Genes: YNK1

84. nucleoside diphosphate kinase (r_0802), EC 2.7.4.6
   ATP + dIDP + 0.0022871 prot_P36010 -> ADP + dITP  (cytoplasm)
   Genes: YNK1

85. Inosine triphosphate pyrophosphatase (ITPase) (Inosine triphosphatase) (EC 3.6.1.9) (Hydroxylaminopurine sensitivity protein 1) (Non-canonical purine NTP pyrophosphatase) (Non-standard purine NTP pyrophosphatase) (Nucleoside-triphosphate diphosphatase) (Nucleoside-triphosphate pyrophosphatase) (NTPase) (r_4266)
   dATP + H2O + 0.013668 prot_P47119 -> dAMP + diphosphate + H+  (cytoplasm)
   Genes: HAM1

86. 5'-nucleotidase (dAMP) (r_1614_EXP_1)
   dAMP + H2O + 7.02694 prot_P53144 -> 2'-deoxyadenosine + phosphate  (cytoplasm)
   Genes: YGK1

87. deoxyadenosine deaminase (r_0328), EC 3.5.4.2
   2'-deoxyadenosine + H+ + H2O + 2.00177 prot_P53909 -> 2'-deoxyinosine + ammonium  (cytoplasm)
   Genes: AAH1

88. 5'-nucleotidase (dAMP) (r_1614_EXP_2)
   dAMP + H2O + 13.6791 prot_P38331 -> 2'-deoxyadenosine + phosphate  (cytoplasm)
   Genes: YBR242W

89. deoxyadenylate kinase (r_1729)
   ATP + dAMP + 0.00717674 prot_Q12055 -> ADP + dADP  (cytoplasm)
   Genes: FAP7

90. nucleoside diphosphate kinase (r_0796), EC 2.7.4.6
   ATP + dADP + 0.0022871 prot_P36010 -> ADP + dATP  (cytoplasm)
   Genes: YNK1

91. Endopolyphosphatase (EC 3.6.1.10) (Deoxyadenosine triphosphate phosphohydrolase) (dATP phosphohydrolase) (EC 3.6.1.-) (Exopolyphosphatase) (EC 3.6.1.11) (Phosphate metabolism protein 5) (r_4335)
   dATP + H2O + 2.58244 prot_Q04119 -> dADP + H+ + phosphate  (cytoplasm)
   Genes: PPN1

92. dADP deamination (r_1725)
   dADP + H+ + H2O -> ammonium + dIDP  (cytoplasm)

93. deoxyadenylate kinase (reversible) (r_1729_REV)
   ADP + dADP + 0.00806123 prot_Q12055 -> ATP + dAMP  (cytoplasm)
   Genes: FAP7

94. DNA pseudoreaction (r_4050)
   0.0036 dAMP + 0.0024 dCMP + 0.0024 dGMP + 0.0036 dTMP -> DNA  (cytoplasm)

95. biomass pseudoreaction (r_4041)
   55.3 ATP + 55.3 H2O + lipid + protein + carbohydrate + RNA + DNA + cofactor + ion -> 55.3 ADP + biomass + 55.3 H+ + 55.3 phosphate  (cytoplasm)

96. 5'-nucleotidase (GMP) (r_1619)
   GMP + H2O + 5.0804 prot_P40025 -> guanosine + phosphate  (cytoplasm)
   Genes: PHM8

97. guanosine kinase (r_1821)
   ATP + guanosine -> ADP + GMP + H+  (cytoplasm)

98. RNA pseudoreaction (r_4049)
   0.0445348 AMP + 0.0432762 CMP + 0.0445348 GMP + 0.0579921 UMP -> RNA  (cytoplasm)

99. 2-aminoadipate transaminase (r_0018_EXP_1), EC 2.6.1.39, 2.6.1.57, 2.6.1.7
   2-oxoadipic acid + L-glutamate + 0.00892677 prot_P10356 -> 2-oxoglutarate + L-2-aminoadipate  (cytoplasm)
   Genes: YER152C

100. 2-aminoadipate transaminase (reversible) (r_0018_REV_EXP_1), EC 2.6.1.39, 2.6.1.57, 2.6.1.7
   2-oxoglutarate + L-2-aminoadipate + 0.0494504 prot_P10356 -> 2-oxoadipic acid + L-glutamate  (cytoplasm)
   Genes: YER152C

101. 2-aminoadipate transaminase (r_0018_EXP_2), EC 2.6.1.39, 2.6.1.57, 2.6.1.7
   2-oxoadipic acid + L-glutamate + 0.0101331 prot_P53090 -> 2-oxoglutarate + L-2-aminoadipate  (cytoplasm)
   Genes: ARO8

102. 2-aminoadipate transaminase (reversible) (r_0018_REV_EXP_2), EC 2.6.1.39, 2.6.1.57, 2.6.1.7
   2-oxoglutarate + L-2-aminoadipate + 0.0561331 prot_P53090 -> 2-oxoadipic acid + L-glutamate  (cytoplasm)
   Genes: ARO8

103. 2-aminoadipate transaminase (r_0018_EXP_3), EC 2.6.1.39, 2.6.1.57, 2.6.1.7
   2-oxoadipic acid + L-glutamate + 0.00903355 prot_P47039 -> 2-oxoglutarate + L-2-aminoadipate  (cytoplasm)
   Genes: BNA3

104. 2-aminoadipate transaminase (reversible) (r_0018_REV_EXP_3), EC 2.6.1.39, 2.6.1.57, 2.6.1.7
   2-oxoglutarate + L-2-aminoadipate + 0.050042 prot_P47039 -> 2-oxoadipic acid + L-glutamate  (cytoplasm)
   Genes: BNA3

105. 2-keto-4-methylthiobutyrate transamination (r_0026_EXP_1)
   4-methylthio-2-oxobutanoate + L-glutamate + 0.0112651 prot_P38891 -> 2-oxoglutarate + L-methionine  (cytoplasm)
   Genes: BAT1

106. 4-aminobutyrate transaminase (r_0068), EC 2.6.1.19
   2-oxoglutarate + gamma-aminobutyrate + 0.310279 prot_P17649 -> L-glutamate + succinic semialdehyde  (cytoplasm)
   Genes: UGA1

107. 2-keto-4-methylthiobutyrate transamination (r_0026_EXP_2)
   4-methylthio-2-oxobutanoate + L-glutamate + 0.0107558 prot_P47176 -> 2-oxoglutarate + L-methionine  (cytoplasm)
   Genes: BAT2

108. aspartate transaminase (r_0216), EC 2.6.1.1
   2-oxoglutarate + L-aspartate + 0.0241394 prot_P23542 -> L-glutamate + oxaloacetate  (cytoplasm)
   Genes: AAT2

109. 2-keto-4-methylthiobutyrate transamination (r_0026_EXP_3)
   4-methylthio-2-oxobutanoate + L-glutamate + 0.0130042 prot_P53090 -> 2-oxoglutarate + L-methionine  (cytoplasm)
   Genes: ARO8

110. glutamate dehydrogenase (NADP) (r_0471_EXP_1), EC 1.4.1.4
   2-oxoglutarate + ammonium + H+ + NADPH + 0.000481162 prot_P39708 -> H2O + L-glutamate + NADP(+)  (cytoplasm)
   Genes: GDH3

111. 2-keto-4-methylthiobutyrate transamination (r_0026_EXP_4)
   4-methylthio-2-oxobutanoate + L-glutamate + 0.010557 prot_P38840 -> 2-oxoglutarate + L-methionine  (cytoplasm)
   Genes: ARO9

112. glutamate dehydrogenase (NADP) (r_0471_EXP_2), EC 1.4.1.4
   2-oxoglutarate + ammonium + H+ + NADPH + 0.000480609 prot_P07262 -> H2O + L-glutamate + NADP(+)  (cytoplasm)
   Genes: GDH1

113. aspartate transaminase (reversible) (r_0216_REV), EC 2.6.1.1
   L-glutamate + oxaloacetate + 0.0190954 prot_P23542 -> 2-oxoglutarate + L-aspartate  (cytoplasm)
   Genes: AAT2

114. glutamate synthase (NADH2) (r_0472), EC 1.4.1.14
   2-oxoglutarate + H+ + L-glutamine + NADH + 0.944849 prot_Q12680 -> 2 L-glutamate + NAD  (cytoplasm)
   Genes: GLT1

115. dihydrofolate synthase (r_0346), EC 6.3.2.12
   7,8-dihydropteroate + ATP + L-glutamate + 1094.74 prot_Q12676 -> ADP + dihydrofolic acid + H+ + phosphate  (cytoplasm)
   Genes: FOL3

116. dihydrofolate reductase (r_0344), EC 1.5.1.3
   dihydrofolic acid + H+ + NADPH + 0.0309136 prot_P07807 -> NADP(+) + THF  (cytoplasm)
   Genes: DFR1

117. aldehyde dehydrogenase (indole-3-acetaldehyde, NADP) (r_0177), EC 1.2.1.4
   H2O + indol-3-ylacetaldehyde + NADP(+) + 0.687045 prot_P54115 -> 2 H+ + indole-3-acetate + NADPH  (cytoplasm)
   Genes: ALD6

118. C-3 sterol dehydrogenase (r_0234), EC 1.1.1.170
   NADP(+) + zymosterol intermediate 1c + 1.51577 prot_P53199 -> CO2 + NADPH + zymosterol intermediate 2  (cytoplasm)
   Genes: ERG26

119. C-3 sterol keto reductase (zymosterol) (r_0237), EC 1.1.1.270
   H+ + NADPH + zymosterol intermediate 2 + 0.938957 prot_Q12452 -> NADP(+) + zymosterol  (cytoplasm)
   Genes: ERG27

120. D-arabinose 1-dehydrogenase (NADP) (r_0321), EC 1.1.1.117
   D-arabinose + NADP(+) + 0.00461586 prot_P38115 -> D-arabinono-1,4-lactone + H+ + NADPH  (cytoplasm)
   Genes: ARA1

121. D-arabinono-1,4-lactone oxidase (r_0319), EC 1.1.3.37
   D-arabinono-1,4-lactone + oxygen + 0.790723 prot_P54783 -> dehydro-D-arabinono-1,4-lactone + H+ + hydrogen peroxide  (cytoplasm)
   Genes: ALO1

122. glycerol dehydrogenase (NADP-dependent) (r_0487), EC 1.1.1.156
   glycerol + NADP(+) + 18.0448 prot_P14065 -> glycerone + H+ + NADPH  (cytoplasm)
   Genes: GCY1

123. dihydroxyacetone kinase (r_0354_EXP_1), EC 2.7.1.28, 2.7.1.29
   ATP + glycerone + 0.718556 prot_P43550 -> ADP + dihydroxyacetone phosphate + H+  (cytoplasm)
   Genes: DAK2

124. D-fructose 1-phosphate D-glyceraldehyde-3-phosphate-lyase (reversible) (r_0322_REV), EC 4.1.2.13
   D-glyceraldehyde + dihydroxyacetone phosphate + 0.145402 prot_P14540 -> D-fructose 1-phosphate  (cytoplasm)
   Genes: FBA1

125. D-fructose 1-phosphate D-glyceraldehyde-3-phosphate-lyase (r_0322), EC 4.1.2.13
   D-fructose 1-phosphate + 0.145402 prot_P14540 -> D-glyceraldehyde + dihydroxyacetone phosphate  (cytoplasm)
   Genes: FBA1

126. alcohol dehydrogenase (glycerol, NADP) (r_0164_EXP_1), EC 1.1.1.-, 1.1.1.21
   D-glyceraldehyde + H+ + NADPH + 17.553 prot_Q12458 -> glycerol + NADP(+)  (cytoplasm)
   Genes: YPR1

127. glycerol kinase (r_0488), EC 2.7.1.30
   ATP + glycerol + 0.0132774 prot_P32190 -> ADP + glycerol 3-phosphate + H+  (cytoplasm)
   Genes: GUT1

128. glycerol-3-phosphatase (r_0489_EXP_1), EC 3.1.3.21
   glycerol 3-phosphate + H2O + 0.122894 prot_P40106 -> glycerol + phosphate  (cytoplasm)
   Genes: GPP2

129. glycerol-3-phosphatase (r_0489_EXP_2), EC 3.1.3.21
   glycerol 3-phosphate + H2O + 0.0892046 prot_P41277 -> glycerol + phosphate  (cytoplasm)
   Genes: GPP1

130. isocitrate dehydrogenase (NADP) (r_0659), EC 1.1.1.42
   isocitrate + NADP(+) + 0.0507211 prot_P41939 -> 2-oxoglutarate + CO2 + NADPH  (cytoplasm)
   Genes: IDP2

131. isocitrate dehydrogenase (NADP) (reversible) (r_0659_REV), EC 1.1.1.42
   2-oxoglutarate + CO2 + NADPH + 0.0763429 prot_P41939 -> isocitrate + NADP(+)  (cytoplasm)
   Genes: IDP2

132. isocitrate lyase (r_0662), EC 4.1.3.1, 4.1.3.30
   isocitrate + 0.0596138 prot_P28240 -> glyoxylate + succinate  (cytoplasm)
   Genes: ICL1

133. alanine glyoxylate aminotransferase (r_0156), EC 2.6.1.44
   glyoxylate + L-alanine + 0.0297434 prot_P43567 -> L-glycine + pyruvate  (cytoplasm)
   Genes: AGX1

134. glutathione synthetase (r_0485), EC 6.3.2.3
   ATP + L-gamma-glutamyl-L-cysteine + L-glycine + 0.281894 prot_Q08220 -> ADP + glutathione + H+ + phosphate  (cytoplasm)
   Genes: GSH2

135. formaldehyde dehydrogenase (r_0443), EC 1.1.1.-, 1.1.1.1, 1.1.1.284
   formaldehyde + glutathione + NAD + 8.90668 prot_P32771 -> H+ + NADH + S-formylglutathione  (cytoplasm)
   Genes: SFA1

136. S-formylglutathione hydralase (r_0987), EC 3.1.2.12
   H2O + S-formylglutathione + 0.330741 prot_P40363 -> formate + glutathione + H+  (cytoplasm)
   Genes: YJL068C

137. formate dehydrogenase (r_0445), EC 1.2.1.2
   formate + NAD + 2.06915 prot_Q08911 -> CO2 + NADH  (cytoplasm)
   Genes: FDH1

138. formate-tetrahydrofolate ligase (r_0446), EC 1.5.1.5, 3.5.4.9, 6.3.4.3
   ATP + formate + THF + 2.01611 prot_P07245 -> 10-formyl-THF + ADP + phosphate  (cytoplasm)
   Genes: ADE3

139. glycinamide ribotide transformylase (r_0499), EC 2.1.2.2
   10-formyl-THF + 5-phospho-ribosyl-glycineamide + 0.163472 prot_P04161 -> 5'-phosphoribosyl-N-formylglycineamide + H+ + THF  (cytoplasm)
   Genes: ADE8

140. 5'-phosphoribosylformyl glycinamidine synthetase (r_0079), EC 6.3.5.3
   5'-phosphoribosyl-N-formylglycineamide + ATP + H2O + L-glutamine + 2.55402 prot_P38972 -> 5'-phosphoribosyl-N-formylglycineamidine + ADP + H+ + L-glutamate + phosphate  (cytoplasm)
   Genes: ADE6

141. phopshoribosylaminoimidazole synthetase (r_0855), EC 6.3.3.1, 6.3.4.13
   5'-phosphoribosyl-N-formylglycineamidine + ATP + 3.4154 prot_P07244 -> 5'-phosphoribosyl-5-aminoimidazole + ADP + H+ + phosphate  (cytoplasm)
   Genes: ADE57

142. phosphoribosylaminoimidazole-carboxylase (r_0911), EC 4.1.1.21
   5'-phosphoribosyl-5-aminoimidazole + CO2 + 0.224888 prot_P21264 -> H+ + phosphoribosyl-carboxy-aminoimidazole  (cytoplasm)
   Genes: ADE2

143. phosphoribosyl amino imidazolesuccinocarbozamide synthetase (r_0908), EC 6.3.2.6
   ATP + L-aspartate + phosphoribosyl-carboxy-aminoimidazole + 0.124153 prot_P27616 -> 5'-phosphoribosyl-4-(N-succinocarboxamide)-5-aminoimidazole + ADP + 2 H+ + phosphate  (cytoplasm)
   Genes: ADE1

144. adenylosuccinate lyase (AICAR) (r_0151), EC 4.3.2.2
   5'-phosphoribosyl-4-(N-succinocarboxamide)-5-aminoimidazole + 2.01889 prot_Q05911 -> AICAR + fumarate  (cytoplasm)
   Genes: ADE13

145. phosphoribosylaminoimidazolecarboxamide formyltransferase (r_0912_EXP_1), EC 2.1.2.3, 3.5.4.10
   10-formyl-THF + AICAR + 2.10859 prot_P54113 -> phosphoribosyl-formamido-carboxamide + THF  (cytoplasm)
   Genes: ADE16

146. inosine monophosphate cyclohydrolase (r_0570_EXP_1), EC 2.1.2.3, 3.5.4.10
   phosphoribosyl-formamido-carboxamide + 2.10859 prot_P54113 -> H2O + IMP  (cytoplasm)
   Genes: ADE16

147. IMP dehydrogenase (r_0565_EXP_2), EC 1.1.1.205
   H2O + IMP + NAD + 6.38945 prot_P50095 -> H+ + NADH + xanthosine-5-phosphate  (cytoplasm)
   Genes: IMD3

148. 5'-nucleotidase (XMP) (r_1620)
   H2O + xanthosine-5-phosphate -> phosphate + xanthosine  (cytoplasm)

149. IMP dehydrogenase (r_0565_EXP_3), EC 1.1.1.205
   H2O + IMP + NAD + 6.36789 prot_P50094 -> H+ + NADH + xanthosine-5-phosphate  (cytoplasm)
   Genes: IMD4

150. inosine monophosphate cyclohydrolase (reversible) (r_0570_REV_EXP_1), EC 2.1.2.3, 3.5.4.10
   H2O + IMP + 2.10859 prot_P54113 -> phosphoribosyl-formamido-carboxamide  (cytoplasm)
   Genes: ADE16

151. inosine monophosphate cyclohydrolase (r_0570_EXP_2), EC 2.1.2.3, 3.5.4.10
   phosphoribosyl-formamido-carboxamide + 2.10798 prot_P38009 -> H2O + IMP  (cytoplasm)
   Genes: ADE17

152. inosine monophosphate cyclohydrolase (reversible) (r_0570_REV_EXP_2), EC 2.1.2.3, 3.5.4.10
   H2O + IMP + 2.10798 prot_P38009 -> phosphoribosyl-formamido-carboxamide  (cytoplasm)
   Genes: ADE17

153. phosphoribosylaminoimidazolecarboxamide formyltransferase (reversible) (r_0912_REV_EXP_1), EC 2.1.2.3, 3.5.4.10
   phosphoribosyl-formamido-carboxamide + THF + 2.10859 prot_P54113 -> 10-formyl-THF + AICAR  (cytoplasm)
   Genes: ADE16

154. L-tyrosine N-formyltransferase (r_0695)
   10-formyl-THF + L-tyrosine + 1.28759 prot_P21623 -> H+ + N-formyl-L-tyrosine + THF  (cytoplasm)
   Genes: DIT1

155. N-formyltyrosine oxidase (r_0763), EC 1.14.14.-
   H+ + 2 N-formyl-L-tyrosine + NADPH + 2.15142 prot_P21595 + 2.35554 prot_P21623 -> N,N'-diformyldityrosine + NADP(+)  (cytoplasm)
   Genes: DIT2 and DIT1

156. L-allo-threonine dehydrogenase (r_0676), EC 1.1.1.381
   L-allothreonine + NADP(+) + 0.184919 prot_Q05016 -> H+ + L-2-amino-3-oxobutanoate + NADPH  (cytoplasm)
   Genes: ORA1

157. glycine C-acetyltransferase (r_0500)
   CoA + L-2-amino-3-oxobutanoate -> acetyl-CoA + L-glycine  (cytoplasm)

158. 2-isopropylmalate synthase (r_0024_EXP_2), EC 2.3.3.13
   3-methyl-2-oxobutanoate + acetyl-CoA + H2O + 1.35364 prot_Q12166 -> 2-isopropylmalate + CoA + H+  (cytoplasm)
   Genes: LEU9

159. acetyl-CoA C-acetyltransferase (r_0103), EC 2.3.1.9
   2 acetyl-CoA + 2.31828e-06 prot_P41338 -> acetoacetyl-CoA + CoA  (cytoplasm)
   Genes: ERG10

160. acetyl-CoA C-acetyltransferase (reversible) (r_0103_REV), EC 2.3.1.9
   acetoacetyl-CoA + CoA + 2.31828e-06 prot_P41338 -> 2 acetyl-CoA  (cytoplasm)
   Genes: ERG10

161. acetyl-CoA carboxylase, reaction (r_0109), EC 6.3.4.14
   acetyl-CoA + ATP + bicarbonate + 2.11854 prot_P48445 + 6.94554 prot_Q00955 -> ADP + H+ + malonyl-CoA + phosphate  (cytoplasm)
   Genes: BPL1 and ACC1

162. fatty-acyl-CoA synthase (n-C16:0CoA) (r_2140), EC 2.3.1.86
   acetyl-CoA + 21 H+ + 7 malonyl-CoA + 14 NADPH + 44.4751 prot_P07149 + 40.2464 prot_P19097 -> 7 CO2 + 7 CoA + 7 H2O + 14 NADP(+) + palmitoyl-CoA  (cytoplasm)
   Genes: FAS1 and FAS2

163. L-serine dehydrogenase (r_0690), EC 1.1.1.381
   L-serine + NADP(+) + 0.736313 prot_Q05016 -> H+ + L-alpha-formylglycine + NADPH  (cytoplasm)
   Genes: ORA1

164. methylenetetrahydrofolate dehydrogenase (NADP) (r_0732), EC 1.5.1.5, 3.5.4.9, 6.3.4.3
   5,10-methylenetetrahydrofolate + NADP(+) + 0.0327209 prot_P07245 -> 5,10-methenyl-THF + NADPH  (cytoplasm)
   Genes: ADE3

165. methenyltetrahydrofolate cyclohydrolase (r_0725), EC 1.5.1.5, 3.5.4.9, 6.3.4.3
   5,10-methenyl-THF + H2O + 0.0327209 prot_P07245 -> 10-formyl-THF + H+  (cytoplasm)
   Genes: ADE3

166. methenyltetrahydrofolate cyclohydrolase (reversible) (r_0725_REV), EC 1.5.1.5, 3.5.4.9, 6.3.4.3
   10-formyl-THF + H+ + 0.0327209 prot_P07245 -> 5,10-methenyl-THF + H2O  (cytoplasm)
   Genes: ADE3

167. methylenetetrahydrofolate dehydrogenase (NADP) (reversible) (r_0732_REV), EC 1.5.1.5, 3.5.4.9, 6.3.4.3
   5,10-methenyl-THF + NADPH + 0.0327209 prot_P07245 -> 5,10-methylenetetrahydrofolate + NADP(+)  (cytoplasm)
   Genes: ADE3

168. 5,10-methylenetetrahydrofolate reductase (NADPH) (r_0080_EXP_1), EC 1.5.1.20
   5,10-methylenetetrahydrofolate + H+ + NADPH + 0.119028 prot_P53128 + 0.128372 prot_P46151 -> 5-methyltetrahydrofolate + NADP(+)  (cytoplasm)
   Genes: MET13 and MET12

169. methionine synthase (r_0727), EC 2.1.1.14
   5-methyltetrahydrofolate + L-homocysteine + 40.7961 prot_P05694 -> L-methionine + THF  (cytoplasm)
   Genes: MET6

170. methionine adenosyltransferase (r_0726_EXP_1), EC 2.5.1.6
   ATP + H2O + L-methionine + 1.56504 prot_P19358 -> diphosphate + phosphate + S-adenosyl-L-methionine  (cytoplasm)
   Genes: SAM2

171. adenosylmethionine decarboxylase (r_0145), EC 4.1.1.50
   H+ + S-adenosyl-L-methionine + 7.55425 prot_P21182 -> CO2 + S-adenosylmethioninamine  (cytoplasm)
   Genes: SPE2

172. spermidine synthase (r_1001), EC 2.5.1.16
   putrescine + S-adenosylmethioninamine + 0.407783 prot_Q12074 -> 5'-S-methyl-5'-thioadenosine + H+ + spermidine  (cytoplasm)
   Genes: SPE3

173. 5'-methylthioadenosine phosphorylase (r_0075), EC 2.4.2.28
   5'-S-methyl-5'-thioadenosine + phosphate + 21.8073 prot_Q07938 -> adenine + S-methyl-5-thio-alpha-D-ribose 1-phosphate  (cytoplasm)
   Genes: MEU1

174. adenosine phosphorylase (reversible) (r_4749_REV), EC 2.4.2.1
   adenine + alpha-D-ribose 1-phosphate(2-) + 0.000334871 prot_Q05788 -> adenosine + phosphate  (cytoplasm)
   Genes: PNP1

175. 5-methylthioribose-1-phosphate isomerase (r_0087)
   S-methyl-5-thio-alpha-D-ribose 1-phosphate + 1.32285 prot_Q06489 -> S-methyl-5-thio-D-ribulose 1-phosphate  (cytoplasm)
   Genes: MRI1

176. 5-methylthio-5-deoxy-D-ribulose 1-phosphate dehydratase (r_0086)
   S-methyl-5-thio-D-ribulose 1-phosphate + 0.461734 prot_P47095 -> 5-(methylsulfanyl)-2,3-dioxopentyl phosphate + H2O  (cytoplasm)
   Genes: MDE1

177. 2,3-diketo-5-methylthio-1-phosphopentane degradation reaction (r_0013), EC 1.13.11.54, 3.1.3.77
   5-(methylsulfanyl)-2,3-dioxopentyl phosphate + 3 H2O + 0.0269092 prot_P32626 + 0.0223066 prot_Q03677 -> 4-methylthio-2-oxobutanoate + formate + 6 H+ + phosphate  (cytoplasm)
   Genes: UTR4 and ADI1

178. 2-oxo acid decarboxylase (r_4660), EC 4.1.1.1
   4-methylthio-2-oxobutanoate + H+ + 0.07854 prot_P38840 -> CO2 + methional  (cytoplasm)
   Genes: ARO9

179. 2-oxo acid decarboxylase (reversible) (r_4660_REV), EC 4.1.1.1
   CO2 + methional + 0.07854 prot_P38840 -> 4-methylthio-2-oxobutanoate + H+  (cytoplasm)
   Genes: ARO9

180. aldehyde dehydrogenase (methionol, NAD) (r_4661_EXP_1), EC 1.1.1.-, 1.1.1.1, 1.1.1.284
   H+ + NADH + methional + 0.00635345 prot_P38113 -> NAD + methionol  (cytoplasm)
   Genes: ADH5

181. alcohol acetyltransferase (methionol) (r_4690_EXP_1), EC 2.3.1.84
   acetyl-CoA + methionol + 0.00442002 prot_P53296 -> CoA + methionyl acetate  (cytoplasm)
   Genes: ATF2

182. alcohol acetyltransferase (methionol) (r_4690_EXP_2), EC 2.3.1.84
   acetyl-CoA + methionol + 0.00435847 prot_P40353 -> CoA + methionyl acetate  (cytoplasm)
   Genes: ATF1

183. alcohol acetyltransferase (methionol) (r_4690_EXP_3), EC 2.3.1.84
   acetyl-CoA + methionol + 0.00270901 prot_P53208 -> CoA + methionyl acetate  (cytoplasm)
   Genes: EAT1

184. aldehyde dehydrogenase (methionol, NAD) (r_4661_EXP_2), EC 1.1.1.-, 1.1.1.1, 1.1.1.284
   H+ + NADH + methional + 0.00692622 prot_P32771 -> NAD + methionol  (cytoplasm)
   Genes: SFA1

185. aldehyde dehydrogenase (methionol, NAD) (r_4661_EXP_3), EC 1.1.1.-, 1.1.1.1, 1.1.1.284
   H+ + NADH + methional + 0.0113731 prot_P00330 -> NAD + methionol  (cytoplasm)
   Genes: ADH1

186. aldehyde dehydrogenase (methionol, NADP) (r_4663_EXP_1), EC 1.1.1.-, 1.1.1.2
   H+ + NADPH + methional + 1.68154 prot_P25377 -> NADP(+) + methionol  (cytoplasm)
   Genes: ADH7

187. phosphogluconate dehydrogenase (r_0889_EXP_2), EC 1.1.1.44
   6-phospho-D-gluconate + NADP(+) + 0.4086 prot_P38720 -> CO2 + D-ribulose 5-phosphate + NADPH  (cytoplasm)
   Genes: GND1

188. ribose-5-phosphate isomerase (r_0982), EC 5.3.1.6
   D-ribulose 5-phosphate + 0.81765 prot_Q12189 -> ribose-5-phosphate  (cytoplasm)
   Genes: RKI1

189. phosphoribosylpyrophosphate synthetase (r_0916_EXP_1), EC 2.7.6.1
   ATP + ribose-5-phosphate + 0.413995 prot_P38620 + 0.560254 prot_P32895 -> AMP + H+ + PRPP  (cytoplasm)
   Genes: PRS1 and PRS2

190. ATP phosphoribosyltransferase (r_0225), EC 2.4.2.17
   ATP + PRPP + 3.31955 prot_P00498 -> 5-phosphoribosyl-ATP + diphosphate  (cytoplasm)
   Genes: HIS1

191. phosphoribosyl-ATP pyrophosphatase (r_0910), EC 1.1.1.23, 3.5.4.19, 3.6.1.31
   5-phosphoribosyl-ATP + H2O + 0.0085214 prot_P00815 -> 1-(5-phosphoribosyl)-5'-AMP + diphosphate + H+  (cytoplasm)
   Genes: HIS4

192. phosphoribosyl-AMP cyclohydrolase (r_0909), EC 1.1.1.23, 3.5.4.19, 3.6.1.31
   1-(5-phosphoribosyl)-5'-AMP + H2O + 0.0085214 prot_P00815 -> 1-(5-phospho-D-ribosyl)-5-[(5-phospho-D-ribosylamino)methylideneamino]imidazole-4-carboxamide  (cytoplasm)
   Genes: HIS4

193. 1-(5-phosphoribosyl)-5-[(5-phosphoribosylamino)methylideneamino)imidazole-4-carboxamide isomerase (r_0007), EC 5.3.1.16
   1-(5-phospho-D-ribosyl)-5-[(5-phospho-D-ribosylamino)methylideneamino]imidazole-4-carboxamide + 0.256571 prot_P40545 -> 5-[(5-phospho-1-deoxy-D-ribulos-1-ylamino)methylideneamino]-1-(5-phospho-D-ribosyl)imidazole-4-carboxamide  (cytoplasm)
   Genes: HIS6

194. Imidazole-glycerol-3-phosphate synthase (r_0563), EC 2.4.2.-, 4.1.3.-
   5-[(5-phospho-1-deoxy-D-ribulos-1-ylamino)methylideneamino]-1-(5-phospho-D-ribosyl)imidazole-4-carboxamide + L-glutamine + 1.15841 prot_P33734 -> AICAR + D-erythro-1-(imidazol-4-yl)glycerol 3-phosphate + H+ + L-glutamate  (cytoplasm)
   Genes: HIS7